Pathway: Sulfur cycle - Nodularia sphaerocarpa
KEGG pathway nsph01320
Organism: Nodularia sphaerocarpa (Prokaryotes > Bacteria > Cyanobacteriota > Nodularia)
Genes are placed on KEGG's reference pathway by orthology. The organism may not use every step.
Class: Pathway map

[Assimilatory sulfate reduction, sulfate => H2S (module M00176, complete in this genome)]
Step 1: Sulfate => Adenylyl sulfate. ATP + Sulfate <=> Diphosphate + Adenylyl sulfate (R00529, EC 2.7.7.4). Catalysed by sulfate adenylyltransferase: sat (BDGGKGIB_03845).
Step 2: Adenylyl sulfate => 3'-Phosphoadenylyl sulfate. ATP + Adenylyl sulfate <=> ADP + 3'-Phosphoadenylyl sulfate (R00509, EC 2.7.1.25). Catalysed by adenylylsulfate kinase: BDGGKGIB_04047.
Step 3: 3'-Phosphoadenylyl sulfate => Sulfite. Thioredoxin + 3'-Phosphoadenylyl sulfate <=> Thioredoxin disulfide + Sulfite + Adenosine 3',5'-bisphosphate (R02021, EC 1.8.4.8). Catalysed by phosphoadenosine phosphosulfate reductase: cysH (BDGGKGIB_01816).
Step 4: Sulfite => Hydrogen sulfide. Hydrogen sulfide + 6 Oxidized ferredoxin + 3 H2O <=> Sulfite + 6 Reduced ferredoxin + 6 H+ (R00859, EC 1.8.7.1). Catalysed by sulfite reductase (ferredoxin): sir_3 (BDGGKGIB_01999).

[Further reactions]
Hydrogen sulfide => L-Cysteine. O-Acetyl-L-serine + Hydrogen sulfide <=> L-Cysteine + Acetate (R00897, EC 2.5.1.47). Catalysed by cysteine synthase: cysK1_1 (BDGGKGIB_00130), cbs (BDGGKGIB_02348), cysK1_2 (BDGGKGIB_03355).

[Modules complete in this genome]
Cysteine biosynthesis, serine => cysteine (M00021)
Assimilatory sulfate reduction, sulfate => H2S (M00176)
